Exchange and demand reactions in Bacillus subtilis subsp. subtilis str. 168
Subsystem of PaL2_transposed_filled_constrained (YahyaFarooqi/AntiGEM), a genome-scale metabolic model of Bacillus subtilis subsp. subtilis str. 168. It holds 17 reactions.

Boundary reactions, extracellular space, leaves the system: Acetate; CO2; Glycolate; H2O.

Boundary reactions, extracellular space, enters the system: Iron (Fe3+); D-Glucose; L-Glutamate; Calcium; Sulfate; L-Tryptophan; Potassium; Magnesium; O2; Phosphate.

Boundary reactions, extracellular space, closed by default: Allantoin.

Boundary reactions, extracellular space, both ways: Citrate; Ammonium.